One subsystem of Model Exported from COBRA Toolbox (emilpaulitz/PCM), a genome-scale metabolic model of an organism or community that the file does not name: 6 reactions and 6 genes.

reaction | equation | compartment | EC | gene rule | PMID
magnesium-protoporphyrin IX monomethyl ester (oxidative) cyclase | Nicotinamide adenine dinucleotide phosphate - reduced + O2, oxygen + H+, proton + 13(1)-Hydroxy-magnesium-protoporphyrin IX 13-monomethyl ester + 1.24699 prot_G00890 => 2 H2O, water + Nicotinamide adenine dinucleotide phosphate + 13(1)-Oxo-magnesium-protoporphyrin IX 13-monomethyl ester | chloroplast | 1.14.13.81 | ATBur_0_3G52000 | -
uroporphyrinogen III decarboxylase d0 | 4 H+, proton + Uroporphyrinogen_III + 31.9444 prot_G00466 => Coproporphyrinogen_III + 4 CO2, carbon dioxide | chloroplast | 4.1.1.37 | ATBur_0_2G39170 | -
coproporphyrinogen III oxidase d0 | O2, oxygen + 2 H+, proton + Coproporphyrinogen_III + 0.639635 prot_G00305 => 2 H2O, water + Protoporphyrinogen_IX + 2 CO2, carbon dioxide | chloroplast | 1.3.3.3 | ATBur_0_1G12410 | -
protoporphyrinogen-IX:oxygen oxidoreductase | 3 O2, oxygen + Protoporphyrinogen_IX + 2.22153 prot_G01036 => 3 Hydrogen peroxide + Protoporphyrin | chloroplast | 1.3.3.4 | ATBur_0_4G11780 | -
coproporphyrinogen III oxidase d0 | O2, oxygen + 2 H+, proton + Coproporphyrinogen_III + 0.593437 prot_G01001 => 2 H2O, water + Protoporphyrinogen_IX + 2 CO2, carbon dioxide | chloroplast | 1.3.3.3 | ATBur_0_4G13410 | -
uroporphyrinogen III decarboxylase d0 | 4 H+, proton + Uroporphyrinogen_III + 33.8906 prot_G00848 => Coproporphyrinogen_III + 4 CO2, carbon dioxide | chloroplast | 4.1.1.37 | ATBur_0_3G24060 | -

Genes: ATBur_0_1G12410, ATBur_0_4G13410, ATBur_0_3G52000, ATBur_0_4G11780, ATBur_0_2G39170, ATBur_0_3G24060

Subsystem: MetaCyc:3,8-divinyl-chlorophyllide a biosynthesis I (aerobic, light-dependent)